Path2Models BMID000000140758: Tyrosine metabolism
Organism: Chlamydia trachomatis (strain D/UW-3/Cx)
4 reactions and 2 genes.
The model assigns no subsystems; reactions are grouped by the KEGG pathway of their KEGG reaction, so a group may be only a fragment of its pathway. Arrows are two-way because the pipeline did not curate directions.

1. L-tyrosine:2-oxoglutarate aminotransferase (MNXR32524_i), EC 2.6.1.1, 2.6.1.5, 2.6.1.57, 2.6.1.9
   2-oxoglutarate + L-tyrosine zwitterion ⇌ 3-(4-hydroxyphenyl)pyruvate + L-glutamate  (intracellular)
   Genes: CT637

2. L-Tyrosine:oxygen oxidoreductase (deaminating) (MNXR14134_i), EC 1.4.3.2
   H(+) + H2O + dioxygen + L-tyrosine zwitterion ⇌ H(+) + NH4(+) + 3-(4-hydroxyphenyl)pyruvate + hydrogen peroxide  (intracellular)
   Genes: CT637

3. L-tyrosine:pyruvate aminotransferase (MNXR18726_i), EC 2.6.1.58
   pyruvate + L-tyrosine zwitterion ⇌ 3-(4-hydroxyphenyl)pyruvate + L-alanine zwitterion  (intracellular)
   Genes: CT637

4. R03943 (MNXR41372_i), EC 2.1.1.-
   H(+) + S-adenosyl-L-homocysteine + Hordenine ⇌ S-adenosyl-L-methionine + N-methyltyraminium  (intracellular)
   Genes: CT742

Genes: CT637, CT742